Latilactobacillus_sakei_ELA214391__testmultiplegenomes_RAST_fbamodel_SEED_model (TheMEMOLab/SalmonMicrobialGenomeAtlas_SMGA): Glutathione metabolism
Organism: Latilactobacillus sakei
3 reactions and 2 genes.
The model file names no subsystems; reactions are grouped by the subsystem or pathway that their identifiers have in BiGG, VMH, KEGG or MetaCyc, so a group may be only a fragment of its pathway.

reaction | equation | compartment | EC | gene rule | PMID
L cysteinylglycine dipeptidase | H2O + Cys-Gly <=> Glycine + L-Cysteine | cytosol_0 | 3.4.11.1, 3.4.11.2, 3.4.11.23 | Latilactobacillus_sakei_ELA214391__testmultiplegenomes.RAST.CDS.1627 | -
L-Glutamate:L-cysteine gamma-ligase (ADP-forming) | ATP + L-Glutamate + L-Cysteine => ADP + Phosphate + H+ + gamma-Glutamylcysteine | cytosol_0 | 6.3.2.2 | Latilactobacillus_sakei_ELA214391__testmultiplegenomes.RAST.CDS.904 | -
glutathione gamma glutamylaminopeptidase | Cys-Gly + L-Glutamate => H2O + GSH | cytosol_0 | 2.3.2.2, 3.4.19.13 | unknown gene | -